Lactobacillus plantarum strain P14 (Tjmoutinho/Lactobacillus): Histidine metabolism
Organism: Lactiplantibacillus plantarum
15 reactions and 15 genes.
The model file names no subsystems; reactions are grouped by the subsystem or pathway that their identifiers have in BiGG, VMH, KEGG or MetaCyc, so a group may be only a fragment of its pathway.

reaction | equation | compartment | EC | gene rule | PMID
5-Amino-2-oxopentanoate:2-oxoglutarate aminotransferase | 2-Oxoglutarate + L-histidinol-phosphate <-> L-Glutamate + imidazole acetol-phosphate | cytosol | 2.6.1.9 | 1590_._351_._peg_._2374 | -
N-Formimino-L-glutamate formiminohydrolase | L-Glutamate + Formamide -> H2O + N-Formimino-L-glutamate | cytosol | 3.5.3.8 | 1590_._351_._peg_._2246 | -
5-Formiminotetrahydrofolate:L-glutamate N-formiminotransferase | L-Glutamate + 5-Formiminotetrahydrofolate <-> Tetrahydrofolate + N-Formimino-L-glutamate | cytosol | 2.1.2.5 | 1590_._351_._peg_._295 | -
1-(5-phospho-D-ribosyl)-ATP:diphosphate phospho-alpha-D-ribosyl-transferase | ATP + PRPP -> PPi + H+ + Phosphoribosyl-ATP | cytosol | 2.4.2.17 | 1590_._351_._peg_._2365 | -
Phosphoribosyl-ATP pyrophosphohydrolase | H2O + Phosphoribosyl-ATP -> PPi + 2 H+ + Phosphoribosyl-AMP | cytosol | 3.6.1.31 | 1590_._351_._peg_._2372 and 1590_._351_._peg_._2373 | -
1-(5-phospho-D-ribosyl)-AMP 1,6-hydrolase | H2O + Phosphoribosyl-AMP <-> phosphoribosylformiminoaicar-phosphate | cytosol | 3.5.4.19 | 1590_._351_._peg_._2372 and 1590_._351_._peg_._2373 | -
N-(5'-Phospho-D-ribosylformimino)-5-amino-1- (5''-phospho-D-ribosyl)-4-imidazolecarboxamide ketol-isomerase | H+ + phosphoribosylformiminoaicar-phosphate <-> phosphoribulosylformimino-AICAR-phosphate | cytosol | 5.3.1.16 | 1590_._351_._peg_._2370 | -
Imidazole-glycerol-3-phosphate synthase | L-Glutamine + phosphoribulosylformimino-AICAR-phosphate -> L-Glutamate + 2 H+ + D-erythro-imidazol-glycerol-phosphate + AICAR | cytosol | 2.4.2.-, 4.1.3.-, 4.3.2.10 | 1590_._351_._peg_._2371 | -
D-erythro-1-(Imidazol-4-yl)glycerol 3-phosphate hydro-lyase | D-erythro-imidazol-glycerol-phosphate -> H2O + imidazole acetol-phosphate | cytosol | 4.2.1.19 | 1590_._351_._peg_._2368 or 1590_._351_._peg_._1739 | -
L-Histidinol-phosphate phosphohydrolase | H2O + L-histidinol-phosphate -> Phosphate + L-Histidinol | cytosol | 3.1.3.15 | 1590_._351_._peg_._2364 | -
L-Histidinol:NAD+ oxidoreductase | NAD + L-Histidinol <-> NADH + H+ + L-Histidinal | cytosol | 1.1.1.23 | 1590_._351_._peg_._2367 or 1590_._351_._peg_._2367 | -
L-Histidinal:NAD+ oxidoreductase | H2O + NAD + L-Histidinal -> NADH + 2 H+ + L-Histidine | cytosol | 1.1.1.23 | 1590_._351_._peg_._2367 or 1590_._351_._peg_._2367 | -
beta-Alanyl-N(pai)-methyl-L-histidine hydrolase | H2O + Anserine <-> beta-Alanine + 1-Methylhistidine | cytosol | 3.4.13.20, 3.4.13.5 | 1590_._351_._peg_._3209 | -
N-Formyl-L-aspartate amidohydrolase | H2O + N-Formyl-L-aspartate <-> L-Aspartate + Formate | cytosol | 3.5.1.15, 3.5.1.8 | 1590_._351_._peg_._2330 | -
Imidazole acetaldehyde:NAD+ oxidoreductase | H2O + NAD + Imidazole acetaldehyde -> NADH + 2 H+ + 4-Imidazoleacetate | cytosol | 1.2.1.3 | 1590_._351_._peg_._1559 | -